Generated by homology with MetaCyc database (JunGeng/Microbiota-D3): Entner-Doudoroff pathway III (semi-phosphorylative)
Organism: Roseburia intestinalis
5 reactions and 8 genes.

1. 2-keto-3-deoxygluconate kinase;2-dehydro-3-deoxygluconokinase;2-keto-3-deoxy-gluconate kinase;2-dehydro-3-deoxy-D-gluconate kinase;2-dehydro-3-deoxygluconate kinase (DEOXYGLUCONOKIN-RXN), EC 2.7.1.178, 2.7.1.45
   2-dehydro-3-deoxy-D-gluconate + ATP → 2-dehydro-3-deoxy-D-gluconate 6-phosphate + ADP + H+  (system)
   Genes: WP_006855825.1 or WP_006855826.1

2. 2-dehydro-3-deoxy-D-gluconate-6-phosphate aldolase;2-keto-3-deoxygluconate 6-phosphate aldolase;2-dehydro-3-deoxy-phosphogluconate aldolase;2-dehydro-3-deoxy-D-gluconate-6-phosphate D-glyceraldehyde-3-phosphate-lyase (pyruvate-forming) (KDPGALDOL-RXN), EC 4.1.2.55, 4.1.2.14
   2-dehydro-3-deoxy-D-gluconate 6-phosphate → D-glyceraldehyde 3-phosphate + pyruvate  (system)
   Genes: WP_006855506.1

3. 2,3-bisphosphoglycerate-independent phosphoglycerate mutase;2,3-bisphosphoglycerate-dependent phosphoglycerate mutase;cofactor-independent phosphoglycerate mutase (3PGAREARR-RXN), EC 5.4.2.12
   2-phospho-D-glycerate ⇌ 3-phospho-D-glycerate  (system)
   Genes: WP_006858103.1 or WP_044998902.1

4. enolase;phosphoglycerate enolase;phosphopyruvate hydratase (2PGADEHYDRAT-RXN), EC 4.2.1.11
   2-phospho-D-glycerate ⇌ phosphoenolpyruvate + H2O  (system)
   Genes: WP_006858132.1 or WP_015560170.1

5. pyruvate kinase (PEPDEPHOS-RXN), EC 2.7.1.40
   ADP + phosphoenolpyruvate + H+ → ATP + pyruvate  (system)
   Genes: WP_006858213.1